ReconX (opencobra/cobratoolbox): genome-scale metabolic model of an organism or community that the file does not name
File ReconX.mat in the GitHub repository opencobra/cobratoolbox.

The model has 5029 reactions, 4288 metabolites and 2150 genes. Metabolites by compartment: cytosol 1573, mitochondrion 597, endoplasmic reticulum 538, extracellular space 456, peroxisome 379, Golgi apparatus 329, lysosome 258, nucleus 158.

Subsystems (reactions, genes):
- Transport, Extracellular: 537, 261
- Exchange/Demand reaction: 454, 1
- Transport, Mitochondrial: 191, 42
- Nucleotides: 167, 173
- Leukotriene metabolism: 138, 17
- Tyrosine metabolism: 132, 76
- Carnitine shuttle: 111, 13
- N-Glycan Biosynthesis: 108, 56
- Transport, Endoplasmic Reticular: 102, 6
- Transport, Peroxisomal: 80, 2
- Sphingolipid Metabolism: 79, 57
- Transport, Golgi Apparatus: 78, 16
- Keratan sulfate degradation: 75, 13
- Transport, Lysosomal: 72, 36
- Omega-6 fatty acid metabolism: 70, 11
- Inositol Phosphate Metabolism: 67, 79
- Tryptophan metabolism: 66, 57
- Bile acid biosynthesis: 65, 9
- Prostaglandin formation from arachidonate: 64, 10
- Arachidonic acid metabolism: 64, 14
- Transport, Nuclear: 62, 1
- Androgen and estrogen biosynthesis and metabolism: 60, 8
- Keratan sulfate biosynthesis: 59, 37
- De novo fatty acid biosynthesis: 59, 5
- Steroid Metabolism: 58, 46
- Glycerophospholipid Metabolism: 51, 90
- Omega-3 fatty acid metabolism: 51, 9
- R Group Synthesis: 50, 1
- Folate Metabolism: 50, 18
- Blood Group Biosynthesis: 46, 25
- Chondroitin / heparan sulfate biosynthesis: 45, 49
- Chondroitin sulfate degradation: 44, 14
- Vitamin A (retinol) metabolism: 44, 5
- Cholesterol Metabolism: 43, 33
- Fatty Acid Metabolism: 42, 33
- Bile Acid Biosynthesis: 41, 18
- Isolated: 40, 22
- Fatty acid activation: 37, 16
- Glycosylphosphatidylinositol (GPI)-anchor biosynthesis: 36, 35
- Urea cycle and metabolism of arginine, proline, glutamate, aspartate and asparagine: 36, 9
- Vitamin A Metabolism: 35, 19
- Arginine and Proline Metabolism: 33, 41
- Pyruvate Metabolism: 31, 55
- Glycolysis/Gluconeogenesis: 31, 103
- D4&E4-neuroprostanes formation: 31, 1
- Glycine, Serine, and Threonine Metabolism: 30, 31
- Valine, Leucine, and Isoleucine Metabolism: 30, 32
- Fatty acid oxidation: 29, 8
- Heparan sulfate degradation: 27, 9
- Putative anti-Inflammatory metabolites formation from EPA: 27, 10
- 3-oxo-10R-octadecatrienoate beta-oxidation: 26, 5
- Urea cycle/amino group metabolism: 25, 25
- Eicosanoid Metabolism: 25, 32
- Fatty acid elongation: 25, 6
- Aminosugar Metabolism: 24, 35
- Vitamin E metabolism: 24, 2
- Phytanic acid peroxisomal oxidation: 24, 9
- NAD Metabolism: 23, 20
- Glycerophospholipid metabolism: 23, 7
- Lysine Metabolism: 22, 39
- Pyrimidine metabolism: 22, 5
- Phosphatidylinositol phosphate metabolism: 22, 8
- Starch and Sucrose Metabolism: 21, 34
- Cysteine Metabolism: 20, 20
- Linoleate metabolism: 20, 3
- Xenobiotics metabolism: 20, 2
- Pyrimidine Catabolism: 19, 19
- Fatty acid oxidation, peroxisome: 19, 8
- Pentose Phosphate Pathway: 18, 19
- Di-unsaturated fatty acid beta-oxidation: 18, 7
- Citric Acid Cycle: 17, 34
- N-Glycan Degradation: 16, 17
- Selenoamino acid metabolism: 16, 35
- Fructose and Mannose Metabolism: 16, 43
- CYP Metabolism: 15, 25
- O-Glycan Biosynthesis: 15, 29
- Glyoxylate and Dicarboxylate Metabolism: 15, 42
- Vitamin D: 14, 4
- Ubiquinone Biosynthesis: 14, 7
- Glycosphingolipid metabolism: 14, 4
- Triacylglycerol Synthesis: 13, 28
- Miscellaneous: 13, 35
- Ascorbate and Aldarate Metabolism: 13, 19
- C21-steroid hormone biosynthesis and metabolism: 13, 3
- Vitamin D3 (cholecalciferol) metabolism: 13, 1
- Dimethyl-branched-chain fatty acid mitochondrial beta-oxidation: 13, 5
- Glutamate metabolism: 12, 22
- Pentose and Glucuronate Interconversions: 12, 8
- Alanine and Aspartate Metabolism: 12, 19
- Biotin Metabolism: 12, 3
- Galactose metabolism: 12, 29
- Mono-unsaturated fatty acid beta-oxidation: 12, 5
- beta-Alanine metabolism: 11, 30
- Propanoate Metabolism: 11, 22
- Purine Catabolism: 11, 8
- Glutathione Metabolism: 11, 26
- Histidine Metabolism: 11, 31
- Squalene and cholesterol biosynthesis: 11, 6
- Heme Biosynthesis: 10, 12
- IMP Biosynthesis: 10, 9
- Endohydrolysis of 1,4-alpha-D-glucosidic linkages in polysaccharides by alpha-amylase: 10, 1
- Nucleic acid degradation: 9, 1
- Phenylalanine metabolism: 9, 16
- Limonene and pinene degradation: 9, 19
- Tetrahydrobiopterin: 9, 8
- Vitamin B6 Metabolism: 9, 4
- Glycine, serine, alanine and threonine metabolism: 9, 4
- Pyrimidine Biosynthesis: 8, 8
- C5-Branched dibasic acid metabolism: 8, 5
- Methionine and cysteine metabolism: 8, 4
- Taurine and hypotaurine metabolism: 7, 8
- Oxidative Phosphorylation: 7, 120
- Purine metabolism: 7, 2
- ROS Detoxification: 6, 4
- CoA Biosynthesis: 6, 14
- Thiamine Metabolism: 6, 3
- Prostaglandin formation from dihomo gama-linoleic acid: 6, 3
- Methionine Metabolism: 5, 25
- Alkaloid biosynthesis II: 5, 8
- Nucleotide Sugar Metabolism: 5, 3
- Hyaluronan Metabolism: 5, 8
- Fructose and mannose metabolism: 5, 2
- Valine, leucine and isoleucine degradation: 5, 4
- Histidine metabolism: 5, 4
- Riboflavin Metabolism: 4, 8
- CoA Catabolism: 4, 9
- Trihydroxycoprostanoyl-CoA beta-oxidation: 4, 4
- Reactions with no subsystem: 4, 2
- Porphyrin metabolism: 4, 1
- Butanoate Metabolism: 3, 12
- Salvage Pathway: 3, 2
- D-alanine metabolism: 3, 5
- Biopterin metabolism: 3, 1
- Lipoate metabolism: 3, 2
- Vitamin C metabolism: 3, 1
- Stilbene, coumarine and lignin biosynthesis: 2, 2
- Heme Degradation: 2, 5
- Vitamin B12 Metabolism: 2, 2
- D-arg and D-orn metabolism: 2, 1
- Others: 2, 1
- Vitamin B2 (riboflavin) metabolism: 2, 1
- Tyr, Phe, Trp Biosynthesis: 1, 1
- Pentose phosphate pathway: 1, 1
- Lysine metabolism: 1, 1
- Vitamin B12 (cyanocobalamin) metabolism: 1, 1
- Glycosphingolipid biosynthesis - ganglioseries: 1, 1

Biomass reaction biomass_reaction: 20.6508 water [cytosol] + 20.6508 ATP(4-) [cytosol] + 0.385872 L-glutamate(1-) [cytosol] + 0.352607 L-aspartate(1-) [cytosol] + 0.00254286 GTP(4-) [cytosol] + 0.279425 L-asparagine [cytosol] + 0.505626 L-alanine [cytosol] + 0.0465708 L-cysteine [cytosol] + 0.325996 L-glutamine [cytosol] + 0.538891 glycine [cytosol] + 0.392525 L-serine [cytosol] + 0.31269 L-threonine [cytosol] + 0.592114 L-Lysine [cytosol] + 0.35926 L-argininium(1+) [cytosol] + 0.153018 L-methionine [cytosol] + 2.00517 phosphatidylinositol [cytosol] + 0.00506357 CTP(4-) [cytosol] + 16.5305 Phosphatidylcholine [cytosol] + 6.8513 phosphatidylethanolamine [cytosol] + inf cholesterol [cytosol] + 0.324415 phosphatidylglycerol [cytosol] + 0.76378 cardiolipin [cytosol] + 0.00362051 UTP(4-) [cytosol] + 0.000667894 dGTP [nucleus] + 0.00134745 dCTP [nucleus] + 0.000791431 dATP [nucleus] + 0.000912589 dTTP(4-) [nucleus] + 7100 D-Glucose 6-phosphate [cytosol] + 0.126406 L-histidine [cytosol] + 0.159671 L-tyrosine [cytosol] + 0.286078 L-isoleucine [cytosol] + 0.545544 L-leucine [cytosol] + 0.0133059 L-tryptophan [cytosol] + 0.412484 L-proline [cytosol] + 0.259466 L-phenylalanine [cytosol] + 0.621795 phosphatidylserine [cytosol] + 1.18534 sphingomyelin [cytosol] + 0.352607 L-valine [cytosol] => 20.6508 ADP [cytosol] + 20.6508 proton [cytosol] + 20.6508 hydrogenphosphate [cytosol]